Cell Envelope Biosynthesis in an organism or community that the file does not name
Subsystem of 147 (SBRG/bigg_models), a genome-scale metabolic model of an organism or community that the file does not name. It holds 135 reactions and 54 genes.

reaction | equation | compartment | EC | gene rule | PMID
3-oxoacyl-[acyl-carrier-protein] reductase (n-C4:0) | NADPH + H+ + Acetoacetyl-ACP ⇌ (3R)-3-Hydroxyacyl-[acyl-carrier protein] + NADP+ | cytosol | 1.1.1.100 | ECSF_0992 | -
3-hydroxyacyl-[acyl-carrier-protein] dehydratase (n-C4:0) | (3R)-3-Hydroxyacyl-[acyl-carrier protein] → H2O + But-2-enoyl-[acyl-carrier protein] | cytosol | 4.2.1.58 | ECSF_0868 or ECSF_0195 | -
Enoyl-[acyl-carrier-protein] reductase (NADH) (n-C4:0) | NADH + But-2-enoyl-[acyl-carrier protein] + H+ → Butyryl-ACP (n-C4:0ACP) + NAD+ | cytosol | 2.3.1.- | ECSF_1272 | -
3-oxoacyl-[acyl-carrier-protein] synthase (n-C6:0) | Malonyl-[acyl-carrier protein] + Butyryl-ACP (n-C4:0ACP) + H+ → CO2 + 3-Oxohexanoyl-[acyl-carrier protein] + acyl carrier protein | cytosol | 2.3.1.86 | ECSF_0994 or ECSF_2200 | -
3-oxoacyl-[acyl-carrier-protein] reductase (n-C6:0) | 3-Oxohexanoyl-[acyl-carrier protein] + NADPH + H+ ⇌ NADP+ + (R)-3-Hydroxyhexanoyl-[acyl-carrier protein] | cytosol | 1.1.1.100, 2.3.1.-, 2.3.1.85 | ECSF_0992 | -
3-hydroxyacyl-[acyl-carrier-protein] dehydratase (n-C6:0) | (R)-3-Hydroxyhexanoyl-[acyl-carrier protein] → trans-Hex-2-enoyl-[acyl-carrier protein] + H2O | cytosol | 2.3.1.-, 2.3.1.85, 2.3.1.86 | ECSF_0868 or ECSF_0195 | -
Enoyl-[acyl-carrier-protein] reductase (NADH) (n-C6:0) | trans-Hex-2-enoyl-[acyl-carrier protein] + H+ + NADH → NAD+ + Hexanoyl-ACP (n-C6:0ACP) | cytosol | 2.3.1.- | ECSF_1272 | -
3-oxoacyl-[acyl-carrier-protein] synthase (n-C8:0) | Malonyl-[acyl-carrier protein] + H+ + Hexanoyl-ACP (n-C6:0ACP) → acyl carrier protein + CO2 + 3-Oxooctanoyl-[acyl-carrier protein] | cytosol | 2.3.1.86 | ECSF_2200 or ECSF_0994 | -
3-oxoacyl-[acyl-carrier-protein] reductase (n-C8:0) | NADPH + 3-Oxooctanoyl-[acyl-carrier protein] + H+ ⇌ (R)-3-Hydroxyoctanoyl-[acyl-carrier protein] + NADP+ | cytosol | 1.1.1.100, 2.3.1.-, 2.3.1.85 | ECSF_0992 | -
3-hydroxyacyl-[acyl-carrier-protein] dehydratase (n-C8:0) | (R)-3-Hydroxyoctanoyl-[acyl-carrier protein] → H2O + trans-Oct-2-enoyl-[acyl-carrier protein] | cytosol | 2.3.1.-, 2.3.1.85, 2.3.1.86 | ECSF_0868 or ECSF_0195 | -
Enoyl-[acyl-carrier-protein] reductase (NADH) (n-C8:0) | trans-Oct-2-enoyl-[acyl-carrier protein] + H+ + NADH → Octanoyl-ACP (n-C8:0ACP) + NAD+ | cytosol | 2.3.1.- | ECSF_1272 | -
3-oxoacyl-[acyl-carrier-protein] synthase (n-C10:0) | Malonyl-[acyl-carrier protein] + Octanoyl-ACP (n-C8:0ACP) + H+ → CO2 + 3-Oxodecanoyl-[acyl-carrier protein] + acyl carrier protein | cytosol | 2.3.1.86 | ECSF_2200 or ECSF_0994 | -
3-oxoacyl-[acyl-carrier-protein] reductase (n-C10:0) | NADPH + 3-Oxodecanoyl-[acyl-carrier protein] + H+ ⇌ NADP+ + (R)-3-Hydroxydecanoyl-[acyl-carrier protein] | cytosol | 1.1.1.100, 2.3.1.-, 2.3.1.85 | ECSF_0992 | -
3-hydroxyacyl-[acyl-carrier-protein] dehydratase (n-C10:0) | (R)-3-Hydroxydecanoyl-[acyl-carrier protein] → H2O + trans-Dec-2-enoyl-[acyl-carrier protein] | cytosol | 2.3.1.-, 2.3.1.85, 2.3.1.86 | ECSF_0868 or ECSF_0195 | -
Enoyl-[acyl-carrier-protein] reductase (NADH) (n-C10:0) | trans-Dec-2-enoyl-[acyl-carrier protein] + NADH + H+ → NAD+ + Decanoyl-ACP (n-C10:0ACP) | cytosol | 2.3.1.- | ECSF_1272 | -
3-oxoacyl-[acyl-carrier-protein] synthase (n-C12:0) | Malonyl-[acyl-carrier protein] + H+ + Decanoyl-ACP (n-C10:0ACP) → CO2 + 3-Oxododecanoyl-[acyl-carrier protein] + acyl carrier protein | cytosol | 2.3.1.86 | ECSF_0994 or ECSF_2200 | -
3-oxoacyl-[acyl-carrier-protein] reductase (n-C12:0) | NADPH + 3-Oxododecanoyl-[acyl-carrier protein] + H+ ⇌ NADP+ + (R)-3-Hydroxydodecanoyl-[acyl-carrier protein] | cytosol | 1.1.1.100, 2.3.1.-, 2.3.1.85 | ECSF_0992 | -
3-hydroxyacyl-[acyl-carrier-protein] dehydratase (n-C12:0) | (R)-3-Hydroxydodecanoyl-[acyl-carrier protein] → trans-Dodec-2-enoyl-[acyl-carrier protein] + H2O | cytosol | 2.3.1.-, 2.3.1.85, 2.3.1.86 | ECSF_0195 or ECSF_0868 | -
Enoyl-[acyl-carrier-protein] reductase (NADH) (n-C12:0) | NADH + trans-Dodec-2-enoyl-[acyl-carrier protein] + H+ → Dodecanoyl-ACP (n-C12:0ACP) + NAD+ | cytosol | 2.3.1.- | ECSF_1272 | -
3-oxoacyl-[acyl-carrier-protein] synthase (n-C14:0) | Dodecanoyl-ACP (n-C12:0ACP) + Malonyl-[acyl-carrier protein] + H+ → CO2 + acyl carrier protein + 3-Oxotetradecanoyl-[acyl-carrier protein] | cytosol | 2.3.1.86 | ECSF_2200 or ECSF_0994 | -
3-oxoacyl-[acyl-carrier-protein] reductase (n-C14:0) | NADPH + H+ + 3-Oxotetradecanoyl-[acyl-carrier protein] ⇌ NADP+ + (R)-3-Hydroxytetradecanoyl-[acyl-carrier protein] | cytosol | 1.1.1.100, 2.3.1.-, 2.3.1.85 | ECSF_0992 | -
3-hydroxyacyl-[acyl-carrier-protein] dehydratase (n-C14:0) | (R)-3-Hydroxytetradecanoyl-[acyl-carrier protein] → trans-Tetradec-2-enoyl-[acyl-carrier protein] + H2O | cytosol | 2.3.1.-, 2.3.1.85, 2.3.1.86 | ECSF_0868 or ECSF_0195 | -
Enoyl-[acyl-carrier-protein] reductase (NADH) (n-C14:0) | NADH + H+ + trans-Tetradec-2-enoyl-[acyl-carrier protein] → NAD+ + Myristoyl-ACP (n-C14:0ACP) | cytosol | 2.3.1.- | ECSF_1272 | -
3-oxoacyl-[acyl-carrier-protein] synthase (n-C16:0) | Malonyl-[acyl-carrier protein] + H+ + Myristoyl-ACP (n-C14:0ACP) → CO2 + 3-Oxohexadecanoyl-[acyl-carrier protein] + acyl carrier protein | cytosol | 2.3.1.86 | ECSF_2200 or ECSF_0994 | -
3-oxoacyl-[acyl-carrier-protein] reductase (n-C16:0) | NADPH + 3-Oxohexadecanoyl-[acyl-carrier protein] + H+ ⇌ NADP+ + R-3-hydroxypalmitoyl-[acyl-carrier protein] | cytosol | 1.1.1.100, 2.3.1.-, 2.3.1.85 | ECSF_0992 | -
3-hydroxyacyl-[acyl-carrier-protein] dehydratase (n-C16:0) | R-3-hydroxypalmitoyl-[acyl-carrier protein] → H2O + trans-Hexadec-2-enoyl-[acyl-carrier protein] | cytosol | 2.3.1.-, 2.3.1.85, 2.3.1.86 | ECSF_0868 or ECSF_0195 | -
Enoyl-[acyl-carrier-protein] reductase (NADH) (n-C16:0) | H+ + NADH + trans-Hexadec-2-enoyl-[acyl-carrier protein] → Palmitoyl-ACP (n-C16:0ACP) + NAD+ | cytosol | 1.3.1.9 | ECSF_1272 | -
3-oxoacyl-[acyl-carrier-protein] synthase (n-C18:0) | Palmitoyl-ACP (n-C16:0ACP) + Malonyl-[acyl-carrier protein] + H+ → 3-Oxooctadecanoyl-[acyl-carrier protein] + CO2 + acyl carrier protein | cytosol | 2.3.1.41 | ECSF_0994 or ECSF_2200 | -
3-oxoacyl-[acyl-carrier-protein] reductase (n-C18:0) | 3-Oxooctadecanoyl-[acyl-carrier protein] + H+ + NADPH ⇌ (R)-3-Hydroxyoctadecanoyl-[acyl-carrier protein] + NADP+ | cytosol | 1.1.1.100 | ECSF_0992 | -
3-hydroxyacyl-[acyl-carrier-protein] dehydratase (n-C18:0) | (R)-3-Hydroxyoctadecanoyl-[acyl-carrier protein] → H2O + trans-octadec-2-enoyl-[acyl-carrier protein] | cytosol | 2.3.1.-, 4.2.1.-, 4.2.1.61 | ECSF_0868 or ECSF_0195 | -
Enoyl-[acyl-carrier-protein] reductase (NADH) (n-C18:0) | trans-octadec-2-enoyl-[acyl-carrier protein] + NADH + H+ → Octadecanoyl-ACP (n-C18:0ACP) + NAD+ | cytosol | 1.3.1.9 | ECSF_1272 | -
Enoyl-[acyl-carrier-protein] reductase (NADPH) (n-C18:0) | NADPH + trans-octadec-2-enoyl-[acyl-carrier protein] + H+ → Octadecanoyl-ACP (n-C18:0ACP) + NADP+ | cytosol | 1.3.1.10 | ECSF_1272 | -
Acyl-[acyl-carrier-protein] synthetase (n-C14:0) | acyl carrier protein + ATP + tetradecanoate (n-C14:0) → AMP + Myristoyl-ACP (n-C14:0ACP) + Diphosphate | cytosol | 6.2.1.20 | ECSF_2651 and ECSF_0993 | -
Fatty-acyl-ACP hydrolase | H2O + Myristoyl-ACP (n-C14:0ACP) → acyl carrier protein + H+ + tetradecanoate (n-C14:0) | cytosol | 3.1.2.14 | ECSF_0364 | -
Acyl-[acyl-carrier-protein] synthetase  (n-C14:1) | ATP + acyl carrier protein + tetradecenoate (n-C14:1) → AMP + cis-tetradec-7-enoyl-[acyl-carrier protein] (n-C14:1) + Diphosphate | cytosol | 6.2.1.20 | ECSF_2651 and ECSF_0993 | -
3-oxoacyl-[acyl-carrier-protein] synthase (n-C16:1) | Malonyl-[acyl-carrier protein] + cis-tetradec-7-enoyl-[acyl-carrier protein] (n-C14:1) + H+ → 3-oxo-cis-palm-9-eoyl-[acyl-carrier protein] + acyl carrier protein + CO2 | cytosol | 2.3.1.41 | ECSF_2200 | -
3-oxoacyl-[acyl-carrier-protein] reductase (n-C16:1) | NADPH + 3-oxo-cis-palm-9-eoyl-[acyl-carrier protein] + H+ → NADP+ + (R)-3-hydroxy-cis-palm-9-eoyl-[acyl-carrier protein] | cytosol | 1.1.1.100 | ECSF_0992 | -
3-hydroxyacyl-[acyl-carrier-protein] dehydratase (n-C16:1) | (R)-3-hydroxy-cis-palm-9-eoyl-[acyl-carrier protein] → trans-3-cis-9-palmitoleoyl-[acyl-carrier protein] + H2O | cytosol | 4.2.1.61 | ECSF_0195 or ECSF_0868 | -
Enoyl-[acyl-carrier-protein] reductase (NADH) (n-C16:1) | H+ + NADH + trans-3-cis-9-palmitoleoyl-[acyl-carrier protein] → cis-hexadec-9-enoyl-[acyl-carrier protein] (n-C16:1) + NAD+ | cytosol | 1.3.1.9 | ECSF_1272 | -
3-oxoacyl-[acyl-carrier-protein] synthase (n-C18:1) | Malonyl-[acyl-carrier protein] + cis-hexadec-9-enoyl-[acyl-carrier protein] (n-C16:1) + H+ → CO2 + 3-oxo-cis-vacc-11-enoyl-[acyl-carrier protein] + acyl carrier protein | cytosol | 2.3.1.179 | ECSF_0994 | -
3-oxoacyl-[acyl-carrier-protein] reductase (n-C18:1) | NADPH + 3-oxo-cis-vacc-11-enoyl-[acyl-carrier protein] + H+ → NADP+ + (R)-3-hydroxy-cis-vacc-11-enoyl-[acyl-carrier protein] | cytosol | 1.1.1.100 | ECSF_0992 | -
3-hydroxyacyl-[acyl-carrier-protein] dehydratase (n-C18:1) | (R)-3-hydroxy-cis-vacc-11-enoyl-[acyl-carrier protein] → H2O + trans-3-cis-11-vacceoyl-[acyl-carrier protein] | cytosol | 4.2.1.61 | ECSF_0868 or ECSF_0195 | -
Enoyl-[acyl-carrier-protein] reductase (NADH) (n-C18:1) | trans-3-cis-11-vacceoyl-[acyl-carrier protein] + NADH + H+ → NAD+ + cis-octadec-11-enoyl-[acyl-carrier protein] (n-C18:1) | cytosol | 1.3.1.9 | ECSF_1272 | -
Enoyl-[acyl-carrier-protein] reductase (NADPH) (n-C18:1) | trans-3-cis-11-vacceoyl-[acyl-carrier protein] + NADPH + H+ → NADP+ + cis-octadec-11-enoyl-[acyl-carrier protein] (n-C18:1) | cytosol | 1.3.1.10 | ECSF_1272 | -
Acyl-[acyl-carrier-protein] synthetase  (n-C16:0) | ATP + acyl carrier protein + Hexadecanoate (n-C16:0) → Palmitoyl-ACP (n-C16:0ACP) + AMP + Diphosphate | cytosol | 6.2.1.20 | ECSF_2651 and ECSF_0993 | -
Fatty-acyl-ACP hydrolase | Palmitoyl-ACP (n-C16:0ACP) + H2O → Hexadecanoate (n-C16:0) + H+ + acyl carrier protein | cytosol | 3.1.2.14 | ECSF_0364 | -
Acyl-[acyl-carrier-protein] synthetase  (n-C16:1) | ATP + acyl carrier protein + Hexadecenoate (n-C16:1) → cis-hexadec-9-enoyl-[acyl-carrier protein] (n-C16:1) + AMP + Diphosphate | cytosol | - | ECSF_2651 and ECSF_0993 | -
Fatty-acyl-ACP hydrolase | H2O + cis-hexadec-9-enoyl-[acyl-carrier protein] (n-C16:1) → Hexadecenoate (n-C16:1) + H+ + acyl carrier protein | cytosol | 3.1.2.14 | ECSF_0364 | -
Acyl-[acyl-carrier-protein] synthetase  (n-C18:1) | ATP + octadecenoate (n-C18:1) + acyl carrier protein → AMP + cis-octadec-11-enoyl-[acyl-carrier protein] (n-C18:1) + Diphosphate | cytosol | - | ECSF_2651 and ECSF_0993 | -
Acyl-[acyl-carrier-protein] synthetase  (n-C18:0) | octadecanoate (n-C18:0) + ATP + acyl carrier protein → Octadecanoyl-ACP (n-C18:0ACP) + AMP + Diphosphate | cytosol | 6.2.1.20 | ECSF_2651 and ECSF_0993 | -
Acyl-[acyl-carrier-protein] synthetase  (n-C12:0) | Dodecanoate (n-C12:0) + ATP + acyl carrier protein → Dodecanoyl-ACP (n-C12:0ACP) + AMP + Diphosphate | cytosol | 6.2.1. | ECSF_2651 and ECSF_0993 | -
Fatty-acyl-ACP hydrolase | Dodecanoyl-ACP (n-C12:0ACP) + H2O → Dodecanoate (n-C12:0) + acyl carrier protein + H+ | cytosol | 3.1.2.21 | ECSF_0364 | -
Acyl-[acyl-carrier-protein] synthetase  (n-C10:0) | ATP + Decanoate (n-C10:0) + acyl carrier protein → AMP + Decanoyl-ACP (n-C10:0ACP) + Diphosphate | cytosol | 6.2.1.20 | ECSF_2651 and ECSF_0993 | -
Fatty-acyl-ACP hydrolase | H2O + Decanoyl-ACP (n-C10:0ACP) → acyl carrier protein + Decanoate (n-C10:0) + H+ | cytosol | 3.1.2.21 | ECSF_0364 | -
Acyl-[acyl-carrier-protein] synthetase  (n-C8:0) | octanoate (n-C8:0) + acyl carrier protein + ATP → Octanoyl-ACP (n-C8:0ACP) + AMP + Diphosphate | cytosol | 6.2.1. | ECSF_2651 and ECSF_0993 | -
Fatty-acyl-ACP hydrolase | Octanoyl-ACP (n-C8:0ACP) + H2O → H+ + octanoate (n-C8:0) + acyl carrier protein | cytosol | 3.1.2.21 | ECSF_0364 | -
Enoyl-[acyl-carrier-protein] reductase (NADPH) (n-C16:1) | trans-3-cis-9-palmitoleoyl-[acyl-carrier protein] + H+ + NADPH → cis-hexadec-9-enoyl-[acyl-carrier protein] (n-C16:1) + NADP+ | cytosol | 1.3.1.10 | ECSF_1272 | -
Fatty-acyl-ACP hydrolase | H2O + cis-tetradec-7-enoyl-[acyl-carrier protein] (n-C14:1) → acyl carrier protein + tetradecenoate (n-C14:1) + H+ | cytosol | 3.1.2.14 | ECSF_0364 | -
Enoyl-[acyl-carrier-protein] reductase (NADPH) (n-C16:0) | NADPH + trans-Hexadec-2-enoyl-[acyl-carrier protein] + H+ → Palmitoyl-ACP (n-C16:0ACP) + NADP+ | cytosol | 1.3.1.10 | ECSF_1272 | -
Enoyl-[acyl-carrier-protein] reductase (NADPH) (n-C14:0) | NADPH + trans-Tetradec-2-enoyl-[acyl-carrier protein] + H+ → Myristoyl-ACP (n-C14:0ACP) + NADP+ | cytosol | 2.3.1.86 | ECSF_1272 | -
Enoyl-[acyl-carrier-protein] reductase (NADPH) (n-C12:0) | NADPH + trans-Dodec-2-enoyl-[acyl-carrier protein] + H+ → Dodecanoyl-ACP (n-C12:0ACP) + NADP+ | cytosol | 2.3.1.86 | ECSF_1272 | -
Enoyl-[acyl-carrier-protein] reductase (NADPH) (n-C10:0) | NADPH + trans-Dec-2-enoyl-[acyl-carrier protein] + H+ → NADP+ + Decanoyl-ACP (n-C10:0ACP) | cytosol | 2.3.1.86 | ECSF_1272 | -
Trans-2-decenoyl-ACP isomerase | trans-Dec-2-enoyl-[acyl-carrier protein] ⇌ cis-dec-3-enoyl-[acyl-carrier protein] (n-C10:1) | cytosol | - | ECSF_0868 | -
3-oxoacyl-[acyl-carrier-protein] synthase (n-C12:1) | Malonyl-[acyl-carrier protein] + cis-dec-3-enoyl-[acyl-carrier protein] (n-C10:1) + H+ → 3-oxo-cis-dodec-5-enoyl-[acyl-carrier protein] + acyl carrier protein + CO2 | cytosol | 2.3.1.41 | ECSF_2200 | -
3-oxoacyl-[acyl-carrier-protein] reductase (n-C12:1) | NADPH + 3-oxo-cis-dodec-5-enoyl-[acyl-carrier protein] + H+ → (R)-3-hydroxy-cis-dodec-5-enoyl-[acyl-carrier protein] + NADP+ | cytosol | 1.1.1.100 | ECSF_0992 | -
3-hydroxyacyl-[acyl-carrier-protein] dehydratase (n-C12:1) | (R)-3-hydroxy-cis-dodec-5-enoyl-[acyl-carrier protein] → H2O + trans-3-cis-5-dodecenoyl-[acyl-carrier protein] | cytosol | 4.2.1.61 | ECSF_0195 or ECSF_0868 | -
Enoyl-[acyl-carrier-protein] reductase (NADH) (n-C12:1) | trans-3-cis-5-dodecenoyl-[acyl-carrier protein] + NADH + H+ → NAD+ + cis-dodec-5-enoyl-[acyl-carrier protein] (n-C12:1) | cytosol | 1.3.1.9 | ECSF_1272 | -
3-oxoacyl-[acyl-carrier-protein] synthase (n-C14:1) | Malonyl-[acyl-carrier protein] + cis-dodec-5-enoyl-[acyl-carrier protein] (n-C12:1) + H+ → CO2 + acyl carrier protein + 3-oxo-cis-myristol-7-eoyl-[acyl-carrier protein] | cytosol | 2.3.1.41 | ECSF_2200 | -
3-oxoacyl-[acyl-carrier-protein] reductase (n-C14:1) | 3-oxo-cis-myristol-7-eoyl-[acyl-carrier protein] + H+ + NADPH → (R)-3-hydroxy-cis-myristol-7-eoyl-[acyl-carrier protein] + NADP+ | cytosol | 1.1.1.100 | ECSF_0992 | -
3-hydroxyacyl-[acyl-carrier-protein] dehydratase (n-C14:1) | (R)-3-hydroxy-cis-myristol-7-eoyl-[acyl-carrier protein] → trans-3-cis-7-myristoleoyl-[acyl-carrier protein] + H2O | cytosol | 4.2.1.61 | ECSF_0868 or ECSF_0195 | -
Enoyl-[acyl-carrier-protein] reductase (NADH) (n-C14:1) | NADH + trans-3-cis-7-myristoleoyl-[acyl-carrier protein] + H+ → cis-tetradec-7-enoyl-[acyl-carrier protein] (n-C14:1) + NAD+ | cytosol | 1.3.1.9 | ECSF_1272 | -
Enoyl-[acyl-carrier-protein] reductase (NADPH) (n-C14:1) | NADPH + trans-3-cis-7-myristoleoyl-[acyl-carrier protein] + H+ → cis-tetradec-7-enoyl-[acyl-carrier protein] (n-C14:1) + NADP+ | cytosol | 1.3.1.10 | ECSF_1272 | -
Enoyl-[acyl-carrier-protein] reductase (NADPH) (n-C12:1) | NADPH + trans-3-cis-5-dodecenoyl-[acyl-carrier protein] + H+ → NADP+ + cis-dodec-5-enoyl-[acyl-carrier protein] (n-C12:1) | cytosol | 1.3.1.10 | ECSF_1272 | -
Enoyl-[acyl-carrier-protein] reductase (NADPH) (n-C8:0) | NADPH + trans-Oct-2-enoyl-[acyl-carrier protein] + H+ → NADP+ + Octanoyl-ACP (n-C8:0ACP) | cytosol | 2.3.1.86 | ECSF_1272 | -
Enoyl-[acyl-carrier-protein] reductase (NADPH) (n-C6:0) | NADPH + trans-Hex-2-enoyl-[acyl-carrier protein] + H+ → NADP+ + Hexanoyl-ACP (n-C6:0ACP) | cytosol | 2.3.1.86 | ECSF_1272 | -
Enoyl-[acyl-carrier-protein] reductase (NADPH) (n-C4:0) | NADPH + H+ + But-2-enoyl-[acyl-carrier protein] → NADP+ + Butyryl-ACP (n-C4:0ACP) | cytosol | 2.3.1.86 | ECSF_1272 | -
D-alanine-D-alanine ligase (reversible) | ATP + 2 D-Alanine ⇌ D-Alanyl-D-alanine + Phosphate + ADP + H+ | cytosol | 6.3.2.4 | ECSF_0342 or ECSF_0102 | -
UDP-N-acetylmuramoyl-L-alanyl-D-glutamyl-meso-2,6-diaminopimeloyl-D-alanyl-D-alanine synthetase | D-Alanyl-D-alanine + ATP + UDP-N-acetylmuramoyl-L-alanyl-D-gamma-glutamyl-meso-2,6-diaminopimelate → ADP + Phosphate + H+ + UDP-N-acetylmuramoyl-L-alanyl-D-glutamyl-meso-2,6-diaminopimeloyl-D-alanyl-D-alanine | cytosol | 6.3.2.10 | ECSF_0096 | -
Phospho-N-acetylmuramoyl-pentapeptide-transferase (meso-2,6-diaminopimelate) | Undecaprenyl phosphate + UDP-N-acetylmuramoyl-L-alanyl-D-glutamyl-meso-2,6-diaminopimeloyl-D-alanyl-D-alanine → UMP + Undecaprenyl-diphospho-N-acetylmuramoyl-L-alanyl-D-glutamyl-meso-2,6-diaminopimeloyl-D-alanyl-D-alanine | cytosol | 2.7.8.13 | ECSF_0097 | -
UDP-N-acetylglucosamine-N-acetylmuramyl-(pentapeptide)pyrophosphoryl-undecaprenol N-acetylglucosamine transferase | Undecaprenyl-diphospho-N-acetylmuramoyl-L-alanyl-D-glutamyl-meso-2,6-diaminopimeloyl-D-alanyl-D-alanine + UDP-N-acetyl-D-glucosamine → UDP + Undecaprenyl-diphospho-N-acetylmuramoyl-(N-acetylglucosamine)-L-ala-D-glu-meso-2,6-diaminopimeloyl-D-ala-D-ala + H+ | cytosol | 2.4.1.227 | ECSF_0100 | -
Ethanolamine ammonia-lyase | Ethanolamine → Acetaldehyde + Ammonium | cytosol | 4.3.1.7 | ECSF_2301 and ECSF_2302 | -
Fatty-acid-CoA ligase (decanoate transport via vectoral Co-A coupling) | CoA [cytosol] + ATP [cytosol] + Decanoate (n-C10:0) [periplasm] + H+ [periplasm] → AMP [cytosol] + Decanoyl-CoA (n-C10:0CoA) [cytosol] + Diphosphate [cytosol] + H+ [cytosol] | several | - | ECSF_1661 or ECSF_1561 | -
Fatty-acid-CoA thioesterase (decanoate) | H2O + Decanoyl-CoA (n-C10:0CoA) → CoA + Decanoate (n-C10:0) + H+ | cytosol | 3.1.2.2 | ECSF_0413 | -
Fatty-acid-CoA ligase (dodecanoate transport via vectoral Co-A coupling) | Dodecanoate (n-C12:0) [periplasm] + ATP [cytosol] + CoA [cytosol] + H+ [periplasm] → Dodecanoyl-CoA (n-C12:0CoA) [cytosol] + AMP [cytosol] + H+ [cytosol] + Diphosphate [cytosol] | several | - | ECSF_1561 or ECSF_1661 | -
Fatty-acid-CoA thioesterase (dodecanoate) | Dodecanoyl-CoA (n-C12:0CoA) + H2O → Dodecanoate (n-C12:0) + CoA + H+ | cytosol | 3.1.2.2 | ECSF_0413 | -
Fatty-acid-CoA ligase (tetradecanoate transport via vectoral Co-A coupling) | CoA [cytosol] + ATP [cytosol] + tetradecanoate (n-C14:0) [periplasm] + H+ [periplasm] → AMP [cytosol] + Tetradecanoyl-CoA (n-C14:0CoA) [cytosol] + H+ [cytosol] + Diphosphate [cytosol] | several | - | ECSF_1561 or ECSF_1661 | -
Fatty-acid-CoA thioesterase (tetradecanoate) | H2O + Tetradecanoyl-CoA (n-C14:0CoA) → CoA + H+ + tetradecanoate (n-C14:0) | cytosol | 3.1.2.2 | ECSF_0413 | -
Fatty-acid-CoA ligase (tetradecenoate transport via vectoral Co-A coupling) | CoA [cytosol] + tetradecenoate (n-C14:1) [periplasm] + ATP [cytosol] + H+ [periplasm] → Tetradecenoyl-CoA (n-C14:1CoA) [cytosol] + Diphosphate [cytosol] + AMP [cytosol] + H+ [cytosol] | several | - | ECSF_1561 or ECSF_1661 | -
Fatty-acid-CoA thioesterase (tetradecenoate) | H2O + Tetradecenoyl-CoA (n-C14:1CoA) → CoA + H+ + tetradecenoate (n-C14:1) | cytosol | - | ECSF_0413 | -
Fatty-acid-CoA ligase (hexadecanoate transport via vectoral Co-A coupling) | CoA [cytosol] + Hexadecanoate (n-C16:0) [periplasm] + ATP [cytosol] + H+ [periplasm] → AMP [cytosol] + H+ [cytosol] + Palmitoyl-CoA (n-C16:0CoA) [cytosol] + Diphosphate [cytosol] | several | - | ECSF_1561 or ECSF_1661 | -
Fatty-acid-CoA thioesterase (hexadecanoate) | H2O + Palmitoyl-CoA (n-C16:0CoA) → CoA + Hexadecanoate (n-C16:0) + H+ | cytosol | 3.1.2.2, 3.1.2.22 | ECSF_0413 | -
Fatty-acid-CoA ligase (hexadecenoate transport via vectoral Co-A coupling) | CoA [cytosol] + Hexadecenoate (n-C16:1) [periplasm] + ATP [cytosol] + H+ [periplasm] → AMP [cytosol] + Hexadecenoyl-CoA (n-C16:1CoA) [cytosol] + H+ [cytosol] + Diphosphate [cytosol] | several | - | ECSF_1661 or ECSF_1561 | -
Fatty-acid-CoA thioesterase (hexadecenoate) | H2O + Hexadecenoyl-CoA (n-C16:1CoA) → CoA + H+ + Hexadecenoate (n-C16:1) | cytosol | - | ECSF_0413 | -
Fatty-acid-CoA ligase (octadecanoate transport via vectoral Co-A coupling) | CoA [cytosol] + octadecanoate (n-C18:0) [periplasm] + ATP [cytosol] + H+ [periplasm] → Stearoyl-CoA (n-C18:0CoA) [cytosol] + AMP [cytosol] + Diphosphate [cytosol] + H+ [cytosol] | several | - | ECSF_1561 or ECSF_1661 | -
Fatty-acid-CoA thioesterase (octadecanoate) | H2O + Stearoyl-CoA (n-C18:0CoA) → octadecanoate (n-C18:0) + CoA + H+ | cytosol | 3.1.2.2 | ECSF_0413 | -
Fatty-acid-CoA ligase (octadecenoate transport via vectoral Co-A coupling) | CoA [cytosol] + octadecenoate (n-C18:1) [periplasm] + ATP [cytosol] + H+ [periplasm] → Octadecenoyl-CoA (n-C18:1CoA) [cytosol] + AMP [cytosol] + H+ [cytosol] + Diphosphate [cytosol] | several | - | ECSF_1661 or ECSF_1561 | -
Fatty-acid-CoA thioesterase (octadecenoate) | H2O + Octadecenoyl-CoA (n-C18:1CoA) → CoA + octadecenoate (n-C18:1) + H+ | cytosol | - | ECSF_0413 | -
Fatty-acid-CoA ligase (hexanoate transport via vectoral Co-A coupling) | CoA [cytosol] + ATP [cytosol] + Hexanoate (n-C6:0) [periplasm] + H+ [periplasm] → H+ [cytosol] + AMP [cytosol] + Hexanoyl-CoA (n-C6:0CoA) [cytosol] + Diphosphate [cytosol] | several | - | ECSF_1661 or ECSF_1561 | -
Fatty-acid-CoA thioesterase (hexanoate) | Hexanoyl-CoA (n-C6:0CoA) + H2O → CoA + Hexanoate (n-C6:0) + H+ | cytosol | - | ECSF_0413 | -
Fatty-acid-CoA ligase (octanoate transport via vectoral Co-A coupling) | CoA [cytosol] + octanoate (n-C8:0) [periplasm] + H+ [periplasm] + ATP [cytosol] → Diphosphate [cytosol] + AMP [cytosol] + H+ [cytosol] + Octanoyl-CoA (n-C8:0CoA) [cytosol] | several | - | ECSF_1661 or ECSF_1561 | -
Fatty-acid-CoA thioesterase (octanoate) | H2O + Octanoyl-CoA (n-C8:0CoA) → CoA + octanoate (n-C8:0) + H+ | cytosol | - | ECSF_0413 | -
Glutamate racemase | D-Glutamate ⇌ L-Glutamate | cytosol | 5.1.1.3 | ECSF_3830 | -
DTDP-4-amino-4,6-dideoxy-D-glucose transaminase | dTDP-4-dehydro-6-deoxy-D-glucose + L-Glutamate → dTDP-4-amino-4,6-dideoxy-D-galactose + 2-Oxoglutarate | cytosol | 2.6.1.59 | ECSF_3631 | -
DTDP-4-amino-4,6-dideoxy-D-glucose acetyltransferase | Acetyl-CoA + dTDP-4-amino-4,6-dideoxy-D-galactose → CoA + dTDP-4-acetamido-4,6-dideoxy-D-galactose + H+ | cytosol | 2.3.1.210 | ECSF_3630 | -
DTDP-N-4-acetamido-4,6-dideoxy-D-galactose transferase | dTDP-4-acetamido-4,6-dideoxy-D-galactose + Undecaprenyl-diphospho-N-acetylglucosamine-N-acetylmannosaminuronate → Undecaprenyl-diphospho N-acetylglucosamine-N-acetylmannosaminuronate-N-acetamido-4,6-dideoxy-D-galactose + dTDP + H+ | cytosol | 2.4.1.325 | ECSF_3633 | -
Glucosamine-1-phosphate N-acetyltransferase | Acetyl-CoA + D-Glucosamine 1-phosphate → CoA + H+ + N-Acetyl-D-glucosamine 1-phosphate | cytosol | 2.3.1.157, 2.3.1.4 | ECSF_3578 | -
UDP-N-acetylglucosamine diphosphorylase | N-Acetyl-D-glucosamine 1-phosphate + UTP + H+ → Diphosphate + UDP-N-acetyl-D-glucosamine | cytosol | 2.7.7.23 | ECSF_3578 | -
UDP-N-acetylglucosamine:undecaprenylphosphate N-acetylglucosamine -1-phosphate transferase | UDP-N-acetyl-D-glucosamine + Undecaprenyl phosphate → UMP + Undecaprenyl diphospho N-acetyl-glucosamine | cytosol | - | ECSF_3624 | -
UDP-N-acetyl-D-mannosaminuronic acid transferase | UDP-N-acetyl-D-mannosaminouronate + Undecaprenyl diphospho N-acetyl-glucosamine → UDP + Undecaprenyl-diphospho-N-acetylglucosamine-N-acetylmannosaminuronate + H+ | cytosol | 2.4.1.180 | ECSF_3635 | -
UDP-N-acetylglucosamine 2-epimerase | UDP-N-acetyl-D-glucosamine ⇌ UDP-N-acetyl-D-mannosamine | cytosol | 5.1.3.14 | ECSF_3626 | -
UDP-N-acetyl-D-mannosamine oxidoreductase | H2O + 2 NAD+ + UDP-N-acetyl-D-mannosamine → UDP-N-acetyl-D-mannosaminouronate + 2 NADH + 3 H+ | cytosol | 1.1.1.336 | ECSF_3627 | -
UDP-N-acetylglucosamine 1-carboxyvinyltransferase | UDP-N-acetyl-D-glucosamine + Phosphoenolpyruvate → Phosphate + UDP-N-acetyl-3-O-(1-carboxyvinyl)-D-glucosamine | cytosol | 2.5.1.7 | ECSF_3021 | -
UDP-N-acetylenolpyruvoylglucosamine reductase | NADPH + H+ + UDP-N-acetyl-3-O-(1-carboxyvinyl)-D-glucosamine → NADP+ + UDP-N-acetylmuramate | cytosol | 1.3.1.98 | ECSF_3831 | -
UDP-N-acetylmuramoyl-L-alanine synthetase | ATP + UDP-N-acetylmuramate + L-Alanine → Phosphate + UDP-N-acetylmuramoyl-L-alanine + H+ + ADP | cytosol | 6.3.2.8 | ECSF_0101 | -
UDP-N-acetylmuramoyl-L-alanyl-D-glutamate synthetase | ATP + UDP-N-acetylmuramoyl-L-alanine + D-Glutamate → UDP-N-acetylmuramoyl-L-alanyl-D-glutamate + Phosphate + ADP + H+ | cytosol | 6.3.2.9 | ECSF_0098 | -
UDP-N-acetylmuramoyl-L-alanyl-D-glutamyl-meso-2,6-diaminopimelate synthetase | UDP-N-acetylmuramoyl-L-alanyl-D-glutamate + ATP + meso-2,6-Diaminoheptanedioate → ADP + Phosphate + H+ + UDP-N-acetylmuramoyl-L-alanyl-D-gamma-glutamyl-meso-2,6-diaminopimelate | cytosol | 6.3.2.13 | ECSF_0095 | -
Glucose-1-phosphate thymidylyltransferase | D-Glucose 1-phosphate + H+ + dTTP → dTDPglucose + Diphosphate | cytosol | 2.7.7.24 | ECSF_1928 or ECSF_3629 | -
DTDPglucose 4,6-dehydratase | dTDPglucose → H2O + dTDP-4-dehydro-6-deoxy-D-glucose | cytosol | 4.2.1.46 | ECSF_3628 or ECSF_1930 | -
DTDP-4-dehydrorhamnose 3,5-epimerase | dTDP-4-dehydro-6-deoxy-D-glucose → dTDP-4-dehydro-6-deoxy-L-mannose | cytosol | 5.1.3.13 | ECSF_1927 | -
DTDP-4-dehydrorhamnose reductase | NADPH + dTDP-4-dehydro-6-deoxy-L-mannose + H+ → NADP+ + dTDP-L-rhamnose | cytosol | 1.1.1.133 | ECSF_1929 | -
UTP-glucose-1-phosphate uridylyltransferase (irreversible) | D-Glucose 1-phosphate + UTP + H+ → Diphosphate + UDPglucose | cytosol | 2.7.7.64, 2.7.7.9 | ECSF_1217 | -
UDPglucose 6-dehydrogenase | H2O + 2 NAD+ + UDPglucose → 2 NADH + UDP-D-glucuronate + 3 H+ | cytosol | 1.1.1.22 | ECSF_1918 | -
Glutamine-fructose-6-phosphate transaminase | L-Glutamine + D-Fructose 6-phosphate → L-Glutamate + D-Glucosamine 6-phosphate | cytosol | 2.6.1.16 | ECSF_3577 | -
Phosphoglucosamine mutase | D-Glucosamine 1-phosphate ⇌ D-Glucosamine 6-phosphate | cytosol | 5.4.2.10 | ECSF_3008 | -
Myo-inositol 1-phosphatase | H2O + 1D-myo-Inositol 1-phosphate → myo-Inositol + Phosphate | cytosol | 3.1.3.25 | ECSF_2377 | -
Undecaprenyl-diphosphatase | H2O + Undecaprenyl diphosphate → Phosphate + H+ + Undecaprenyl phosphate | cytosol | - | ECSF_0766 or ECSF_1260 or ECSF_2901 | -
Undecaprenyl phosphate 4-amino-4-deoxy L-arabinose synthase | uridine 5''-diphospho-{beta}-4-deoxy-4-amino-L-arabinose + Undecaprenyl phosphate → UDP + undecaprenyl phosphate-4-amino-4-deoxy-L-arabinose | cytosol | - | ECSF_2134 | -
Undecaprenyl-diphosphatase (periplasm) | Undecaprenyl diphosphate + H2O → Undecaprenyl phosphate + Phosphate + H+ | periplasm | - | ECSF_1260 or ECSF_2901 or ECSF_0766 | -
UDPgalactopyranose mutase | UDPgalactose → UDP-D-galacto-1,4-furanose | cytosol | 5.4.99.9 | ECSF_1925 | -
GDP-4-dehydro-6-deoxy-D-mannose epimerase | GDP-4-dehydro-6-deoxy-D-mannose → GDP-4-oxo-L-fucose | cytosol | 5 | ECSF_1941 | -
GDP-4-oxo-L-fucose reductase | NADPH + H+ + GDP-4-oxo-L-fucose → NADP+ + GDP-L-fucose | cytosol | 1.1.1.271 | ECSF_1941 | -
GDP-mannose mannosyl hydrolase | H2O + GDP-D-mannose → D-Mannose + H+ + GDP | cytosol | - | ECSF_1940 | -
GDP-mannose phyrophosphatase | H2O + GDP-D-mannose → GMP + D-Mannose 1-phosphate + 2 H+ | cytosol | 3.6.1.-, 3.6.1.21 | ECSF_2319 | -
Mannose-1-phosphate guanylyltransferase (GDP) | D-Mannose 1-phosphate + H+ + GDP → Phosphate + GDP-D-mannose | cytosol | 2.7.7.22 | ECSF_1938 | -
GDP-D-mannose dehydratase | GDP-D-mannose → GDP-4-dehydro-6-deoxy-D-mannose + H2O | cytosol | 4.2.1.47 | ECSF_1942 | -

Genes: ECSF_0868, ECSF_0195, ECSF_0992, ECSF_2200, ECSF_0994, ECSF_2651, ECSF_0993, ECSF_3633, ECSF_3624, ECSF_3635, ECSF_0342, ECSF_0102, ECSF_1272, ECSF_2301, ECSF_2302, ECSF_0364, ECSF_0413, ECSF_1661, ECSF_1561, ECSF_3830, ECSF_3578, ECSF_1928, ECSF_3629, ECSF_1217, ECSF_1941, ECSF_1940, ECSF_2319, ECSF_3577, ECSF_1942, ECSF_1938, ECSF_2377, ECSF_0097, ECSF_3008, ECSF_3630, ECSF_3631, ECSF_1927, ECSF_1929, ECSF_3628, ECSF_1930, ECSF_0095, ECSF_3627, ECSF_3626, ECSF_3021, ECSF_0100, ECSF_0098, ECSF_0101, ECSF_3831, ECSF_0766, ECSF_1260, ECSF_2901, ECSF_1925, ECSF_1918, ECSF_0096, ECSF_2134